Organism: Bos taurus
Category: Metabolic

## Summary
A triglyceride (TG, triacylglycerol, TAG, or triacylglyceride) is an ester derived from glycerol and three fatty acids. Triglycerides are the main constituents of body fat in humans and other animals, as well as vegetable fat. They are also present in the blood to enable the bidirectional transference of adipose fat and blood glucose from the liver, and are a major component of human skin oils (Wikipedia). De novo biosynthesis of triglycerides is also known as the phosphatidic acid pathway, and it is mainly associated with the liver and adipose tissue. All membrane-localized enzymes are coloured dark green in the image. First, dihydroxyacetone phosphate (or glycerone phosphate) from glycolysis is used by the cytosolic enzyme glycerol-3-phosphate dehydrogenase [NAD(+)] to synthesize sn-glycerol 3-phosphate. Second, the mitochondrial outer membrane enzyme glycerol-3-phosphate acyltransferase esterifies an acyl-group to the sn-1 position of sn-glycerol 3-phosphate to form 1-acyl-sn-glycerol 3-phosphate (lysophosphatidic acid or LPA). The next three steps are localized to the endoplasmic reticulum membrane. The enzyme 1-acyl-sn-glycerol-3-phosphate acyltransferase converts LPA into phosphatidic acid (1,2-diacyl-sn-glycerol 3-phosphate) by esterifying an acyl-group to the sn-2 position of the glycerol backbone. Next, magnesium-dependent phosphatidate phosphatase catalyzes the conversion of phosphatidic acid into diacylglycerol. Last, the enzyme diacylglycerol O-acyltransferase synthesizes triacylglycerol from diacylglycerol and a fatty acyl-CoA.

## Proteins
Glycerol-3-phosphate dehydrogenase [NAD(+)], cytoplasmic (GPD1, Q5EA88); Dihydroxyacetone phosphate acyltransferase (GNPAT, A4IF87); Lipin 1 (LPIN1, E1BPE8); Diacylglycerol O-acyltransferase 1 (DGAT1, Q8MK44); 1-acyl-sn-glycerol-3-phosphate acyltransferase alpha (AGPAT1, Q95JH2)

## Metabolites
Coenzyme A; DG(18:2(9Z,12Z)/24:0/0:0); Dihydroxyacetone phosphate; Glycerol 3-phosphate; Hydrogen Ion; LPA(18:2(9Z,12Z)/0:0); Linoleoyl-CoA; NAD; NADH; PA(18:2(9Z,12Z)/24:0); Phosphate; TG(18:2(9Z,12Z)/24:0/24:0); Tetracosanoyl-CoA; Water

## Steps
1. NADH + Dihydroxyacetone phosphate + Hydrogen Ion => NAD + Glycerol 3-phosphate; catalyst: Glycerol-3-phosphate dehydrogenase [NAD(+)], cytoplasmic (GPD1)
2. Linoleoyl-CoA + Glycerol 3-phosphate => Coenzyme A + LPA(18:2(9Z,12Z)/0:0); catalyst: Dihydroxyacetone phosphate acyltransferase (GNPAT)
3. Transport: LPA(18:2(9Z,12Z)/0:0) [Mitochondrial Outer Membrane] => LPA(18:2(9Z,12Z)/0:0) [Endoplasmic Reticulum Membrane]
4. Tetracosanoyl-CoA + LPA(18:2(9Z,12Z)/0:0) => Coenzyme A + PA(18:2(9Z,12Z)/24:0); catalyst: 1-acyl-sn-glycerol-3-phosphate acyltransferase alpha (AGPAT1)
5. Water + PA(18:2(9Z,12Z)/24:0) => DG(18:2(9Z,12Z)/24:0/0:0) + Phosphate; catalyst: Lipin 1 (LPIN1)
6. Tetracosanoyl-CoA + DG(18:2(9Z,12Z)/24:0/0:0) => Coenzyme A + TG(18:2(9Z,12Z)/24:0/24:0); catalyst: Diacylglycerol O-acyltransferase 1 (DGAT1)

## Linked pathways
Glycolysis via Dihydroxyacetone phosphate

Pathway: De Novo Triacylglycerol Biosynthesis TG(18:2(9Z,12Z)/24:0/24:0) (SMP0075608, PW076624)